One subsystem of KBase model GCF_000175215.2, a genome-scale metabolic model of Asticcacaulis excentricus CB 48: 14 reactions and 13 genes.
The model file names no subsystems; reactions are grouped by the subsystem or pathway that their identifiers have in BiGG, VMH, KEGG or MetaCyc, so a group may be only a fragment of its pathway.

1. solanesyl-diphosphate:4-hydroxybenzoate nonaprenyltransferase, EC 2.5.1.39
   4-Hydroxybenzoate + Solanesyl diphosphate ⇌ PPi + H+ + Nonaprenyl-4-hydroxybenzoate  (cytosol)
   Genes: ASTEX_RS07895

2. L-Tyrosine:2-oxoglutarate aminotransferase, EC 2.6.1.1, 2.6.1.5, 2.6.1.57
   2-Oxoglutarate + L-Tyrosine ⇌ L-Glutamate + p-hydroxyphenylpyruvate  (cytosol)
   Genes: (ASTEX_RS16365 and ASTEX_RS06470 and ASTEX_RS04275 and ASTEX_RS00990) or ASTEX_RS02415

3. 4-Hydroxyphenylpyruvate:oxygen oxidoreductase (hydroxylating,decarboxylating), EC 1.13.11.27
   O2 + p-hydroxyphenylpyruvate ⇌ CO2 + Homogentisate  (cytosol)
   Genes: ASTEX_RS16345 and ASTEX_RS10225

4. all-trans-octaprenyl-diphosphate:4-hydroxybenzoate 3-octaprenyltransferase, EC 2.5.1.-, 2.5.1.39
   4-Hydroxybenzoate + Farnesylfarnesylgeraniol → PPi + H+ + 3-Octaprenyl-4-hydroxybenzoate  (cytosol)
   Genes: ASTEX_RS07895

5. 3-octaprenyl-4-hydroxybenzoate carboxy-lyase, EC 4.1.1.-
   H+ + 3-Octaprenyl-4-hydroxybenzoate → CO2 + 2-Octaprenylphenol  (cytosol)
   Genes: ASTEX_RS15900 or ASTEX_RS08475

6. rxn03394, EC 1.14.13.-
   NADPH + O2 + H+ + 2-Octaprenylphenol → H2O + NADP + 2-Octaprenyl-6-hydroxyphenol  (cytosol)
   Genes: ASTEX_RS00320

7. S-adenosyl-L-methionine:3-(all-trans-octaprenyl)benzene-1,2-diol 2-O-methyltransferase, EC 2.1.1.222
   S-Adenosyl-L-methionine + 2-Octaprenyl-6-hydroxyphenol ⇌ S-Adenosyl-homocysteine + H+ + 2-Octaprenyl-6-methoxyphenol  (cytosol)
   Genes: ASTEX_RS16100

8. 3-demethylubiquinone-9 3-o-methyltransferase, EC 2.1.1.64
   S-Adenosyl-L-methionine + 2-Octaprenyl-3-methyl-5-hydroxy-6-methoxy-1,4-benzoquinone ⇌ S-Adenosyl-homocysteine + H+ + Ubiquinone-8  (cytosol)
   Genes: ASTEX_RS16100

9. rxn03397_c0, EC 2.1.1.201
   S-Adenosyl-L-methionine + 2-Octaprenyl-6-methoxy-1,4-benzoquinone → S-Adenosyl-homocysteine + H+ + 2-Octaprenyl-3-methyl-6-methoxy-1,4-benzoquinone  (cytosol)

10. 2-Octaprenyl-3-methyl-6-methoxy-1,4-benzoquinone ,NADPH2:oxygen oxidoreductase, EC 1.14.13.-
   NADPH + O2 + H+ + 2-Octaprenyl-3-methyl-6-methoxy-1,4-benzoquinone → H2O + NADP + 2-Octaprenyl-3-methyl-5-hydroxy-6-methoxy-1,4-benzoquinone  (cytosol)
   Genes: ASTEX_RS04830

11. Chorismate hydroxymutase, EC 5.4.4.2, 5.4.99.6
   Chorismate → Isochorismate  (cytosol)

12. (1R,6R)-6-hydroxy-2-succinylcyclohexa-2,4-diene-1-carboxylate hydrolyase (2-succinylbenzoate-forming), EC 4.2.1.113
   SHCHC → H2O + Succinylbenzoate  (cytosol)

13. O-Succinylbenzoate:CoA ligase (AMP-forming), EC 6.2.1.26
   ATP + CoA + Succinylbenzoate → PPi + AMP + H+ + Succinylbenzoyl-CoA  (cytosol)

14. O-Succinylbenzoyl-CoA 1,4-dihydroxy-2-naphthoate-lyase, EC 4.1.3.36
   Succinylbenzoyl-CoA → CoA + 1-4-Dihydroxy-2-naphthoate  (cytosol)

Genes: ASTEX_RS16100, ASTEX_RS07895, ASTEX_RS16365, ASTEX_RS06470, ASTEX_RS04275, ASTEX_RS00990, ASTEX_RS02415, ASTEX_RS04830, ASTEX_RS16345, ASTEX_RS10225, ASTEX_RS15900, ASTEX_RS08475, ASTEX_RS00320

Subsystem: Ubiquinone and other terpenoid-quinone biosynthesis